# Viral life cycle - HIV-1 - Variovorax sp. PAMC 28711
KEGG pathway vaa03250
Organism: Variovorax sp. PAMC 28711 (Prokaryotes > Bacteria > Betaproteobacteria > Variovorax)
Derived from the reference map by orthology, which does not show that the pathway is active here.
Class: Genetic Information Processing > Information processing in viruses

## Genes
- AX767_18120: peptidylprolyl isomerase [K03767; EC 5.2.1.8]
